A KEGG organism pathway
Organism: Mycobacteroides chelonae (Prokaryotes > Bacteria > Actinomycetota > Mycobacteroides)
The steps and any description are KEGG's general ones. This genome's genes are matched to them by orthology.
Only part of this genome's gene assignments is listed here. (part 1 of 2)

Reaction sequence 1
1. beta-D-Glucose 6-phosphate <=> D-Glucono-1,5-lactone 6-phosphate. beta-D-Glucose 6-phosphate + NADP+ <=> D-Glucono-1,5-lactone 6-phosphate + NADPH + H+ (R02736, EC 1.1.1.363, 1.1.1.49). Catalysed by glucose-6-phosphate 1-dehydrogenase: BB28_13785. Alternatively: beta-D-Glucose 6-phosphate + NAD+ <=> D-Glucono-1,5-lactone 6-phosphate + NADH + H+ (R10907, EC 1.1.1.363). Catalysed by glucose-6-phosphate 1-dehydrogenase: BB28_13785.
2. D-Glucono-1,5-lactone 6-phosphate <=> 6-Phospho-D-gluconate. D-Glucono-1,5-lactone 6-phosphate + H2O <=> 6-Phospho-D-gluconate (R02035, EC 3.1.1.31). Catalysed by 6-phosphogluconolactonase: BB28_13795.
3. 6-Phospho-D-gluconate <=> D-Ribulose 5-phosphate. 6-Phospho-D-gluconate + NADP+ <=> D-Ribulose 5-phosphate + CO2 + NADPH + H+ (R01528, EC 1.1.1.44). Catalysed by 6-phosphogluconate dehydrogenase: BB28_00015. Alternatively: 6-Phospho-D-gluconate + NAD+ <=> D-Ribulose 5-phosphate + CO2 + NADH + H+ (R10221, EC 1.1.1.343). Catalysed by 6-phosphogluconate dehydrogenase: BB28_00015.
4. D-Ribulose 5-phosphate <=> D-Xylulose 5-phosphate (R01529, EC 5.1.3.1). Catalysed by ribulose-phosphate 3-epimerase: BB28_14015.
5. From the product of step 3: D-Ribulose 5-phosphate <=> D-Ribose 5-phosphate. D-Ribose 5-phosphate <=> D-Ribulose 5-phosphate (R01056, EC 5.3.1.6). Catalysed by ribose 5-phosphate isomerase B: BB28_08590.
6. D-Ribose 5-phosphate + D-Xylulose 5-phosphate <=> Sedoheptulose 7-phosphate + D-Glyceraldehyde 3-phosphate. Sedoheptulose 7-phosphate + D-Glyceraldehyde 3-phosphate <=> D-Ribose 5-phosphate + D-Xylulose 5-phosphate (R01641, EC 2.2.1.1). Catalysed by transketolase: BB28_13775.
7. Sedoheptulose 7-phosphate + D-Glyceraldehyde 3-phosphate <=> D-Erythrose 4-phosphate + D-Fructose 6-phosphate (R08575, EC 2.2.1.2). Catalysed by transaldolase: BB28_13780.
8. D-Erythrose 4-phosphate + D-Xylulose 5-phosphate <=> D-Fructose 6-phosphate + D-Glyceraldehyde 3-phosphate. D-Fructose 6-phosphate + D-Glyceraldehyde 3-phosphate <=> D-Erythrose 4-phosphate + D-Xylulose 5-phosphate (R01067, EC 2.2.1.1). Catalysed by transketolase: BB28_13775.
9. D-Fructose 6-phosphate <=> alpha-D-Glucose 6-phosphate. alpha-D-Glucose 6-phosphate <=> D-Fructose 6-phosphate (R13199, EC 5.3.1.9). Catalysed by glucose-6-phosphate isomerase: BB28_05245.
10. alpha-D-Glucose 6-phosphate <=> beta-D-Glucose 6-phosphate (R02739, EC 5.3.1.9). Catalysed by glucose-6-phosphate isomerase: BB28_05245.

Reaction sequence 2 (genes listed for only part of it)
1. L-Aspartate <=> 4-Phospho-L-aspartate. ATP + L-Aspartate <=> ADP + 4-Phospho-L-aspartate (R00480, EC 2.7.2.4). Catalysed by aspartate kinase: BB28_01670.
2. 4-Phospho-L-aspartate <=> L-Aspartate 4-semialdehyde. L-Aspartate 4-semialdehyde + Orthophosphate + NADP+ <=> 4-Phospho-L-aspartate + NADPH + H+ (R02291, EC 1.2.1.11). Catalysed by aspartate-semialdehyde dehydrogenase: BB28_01675.
3. L-Aspartate 4-semialdehyde <=> L-2,4-Diaminobutanoate. Reaction R06977.
4. L-2,4-Diaminobutanoate <=> N(gamma)-Acetyldiaminobutyrate. L-2,4-Diaminobutanoate + Acetyl-CoA <=> N(gamma)-Acetyldiaminobutyrate + CoA (R06978, EC 2.3.1.178). Catalysed by L-2,4-diaminobutyric acid acetyltransferase: BB28_11355.
5. N(gamma)-Acetyldiaminobutyrate <=> Ectoine. N(gamma)-Acetyldiaminobutyrate <=> H2O + Ectoine (R06979, EC 4.2.1.108). Catalysed by L-ectoine synthase: ectC (BB28_11345).

Reaction sequence 3
1. Sulfate <=> Adenylyl sulfate. ATP + Sulfate <=> Diphosphate + Adenylyl sulfate (R00529, EC 2.7.7.4). Catalysed by bifunctional enzyme CysN/CysC: BB28_21530; sulfate adenylyltransferase subunit 1: BB28_09030; sulfate adenylyltransferase subunit 2: BB28_08390, BB28_09035, BB28_21525.
2. Adenylyl sulfate <=> 3'-Phosphoadenylyl sulfate. ATP + Adenylyl sulfate <=> ADP + 3'-Phosphoadenylyl sulfate (R00509, EC 2.7.1.25). Catalysed by bifunctional enzyme CysN/CysC: BB28_21530.
3. 3'-Phosphoadenylyl sulfate <=> Sulfite. Thioredoxin + 3'-Phosphoadenylyl sulfate <=> Thioredoxin disulfide + Sulfite + Adenosine 3',5'-bisphosphate (R02021, EC 1.8.4.8). Catalysed by phosphoadenosine phosphosulfate reductase: BB28_09040.
4. Sulfite <=> Hydrogen sulfide. Hydrogen sulfide + 6 Oxidized ferredoxin + 3 H2O <=> Sulfite + 6 Reduced ferredoxin + 6 H+ (R00859, EC 1.8.7.1). Catalysed by sulfite reductase (ferredoxin): BB28_09045.

Reaction sequence 4
1. Acetyl-CoA <=> Acetyl phosphate. Acetyl-CoA + Orthophosphate <=> CoA + Acetyl phosphate (R00230, EC 2.3.1.8). Catalysed by phosphate acetyltransferase: BB28_21775.
2. Acetyl phosphate <=> Acetate. ATP + Acetate <=> ADP + Acetyl phosphate (R00315, EC 2.7.2.1). Catalysed by acetate kinase: BB28_21770.

Reaction sequence 5 (genes listed for only part of it)
1. CO2 + D-Ribulose 1,5-bisphosphate <=> 3-Phospho-D-glycerate. Reaction R00024.
2. 3-Phospho-D-glycerate <=> 3-Phospho-D-glyceroyl phosphate. ATP + 3-Phospho-D-glycerate <=> ADP + 3-Phospho-D-glyceroyl phosphate (R01512, EC 2.7.2.3). Catalysed by phosphoglycerate kinase: pgk (BB28_13855).
3. 3-Phospho-D-glyceroyl phosphate <=> D-Glyceraldehyde 3-phosphate. D-Glyceraldehyde 3-phosphate + Orthophosphate + NAD+ <=> 3-Phospho-D-glyceroyl phosphate + NADH + H+ (R01061, EC 1.2.1.12). Catalysed by glyceraldehyde 3-phosphate dehydrogenase (phosphorylating): BB28_13860.
4. D-Glyceraldehyde 3-phosphate <=> Glycerone phosphate (R01015, EC 5.3.1.1). Catalysed by triosephosphate isomerase (TIM): BB28_13850.
5. D-Glyceraldehyde 3-phosphate + Glycerone phosphate <=> D-Fructose 1,6-bisphosphate. D-Fructose 1,6-bisphosphate <=> Glycerone phosphate + D-Glyceraldehyde 3-phosphate (R01068, EC 4.1.2.13). Catalysed by fructose-bisphosphate aldolase, class II: BB28_21940.
6. D-Fructose 1,6-bisphosphate <=> D-Fructose 6-phosphate. D-Fructose 1,6-bisphosphate + H2O <=> D-Fructose 6-phosphate + Orthophosphate (R00762, EC 3.1.3.11). Catalysed by fructose-1,6-bisphosphatase II: BB28_06150.
7. D-Fructose 6-phosphate + D-Glyceraldehyde 3-phosphate <=> D-Erythrose 4-phosphate + D-Xylulose 5-phosphate. Reaction R01067 (BB28_13775), as in step 8 of reaction sequence 1.
8. D-Erythrose 4-phosphate + Glycerone phosphate <=> Sedoheptulose 1,7-bisphosphate. Sedoheptulose 1,7-bisphosphate <=> Glycerone phosphate + D-Erythrose 4-phosphate (R01829, EC 4.1.2.13). Catalysed by fructose-bisphosphate aldolase, class II: BB28_21940.
9. From the product of step 7: D-Erythrose 4-phosphate + D-Fructose 6-phosphate <=> Sedoheptulose 7-phosphate + D-Glyceraldehyde 3-phosphate. Reaction R08575 (BB28_13780), as in step 7 of reaction sequence 1.
10. From the product of step 8: Sedoheptulose 1,7-bisphosphate <=> Sedoheptulose 7-phosphate. Reaction R01845.
11. Sedoheptulose 7-phosphate + D-Glyceraldehyde 3-phosphate <=> D-Ribose 5-phosphate + D-Xylulose 5-phosphate. Reaction R01641 (BB28_13775), as in step 6 of reaction sequence 1.
12. D-Ribose 5-phosphate <=> D-Ribulose 5-phosphate. Reaction R01056 (BB28_08590), as in step 5 of reaction sequence 1.
13. From the product of step 11: D-Xylulose 5-phosphate <=> D-Ribulose 5-phosphate. Reaction R01529 (BB28_14015), as in step 4 of reaction sequence 1.
14. D-Ribulose 5-phosphate <=> D-Ribulose 1,5-bisphosphate. Reaction R01523.

Reaction sequence 6 (genes listed for only part of it)
1. Acetyl-CoA <=> Pyruvate. 2 Reduced ferredoxin + Acetyl-CoA + CO2 + 2 H+ <=> 2 Oxidized ferredoxin + Pyruvate + CoA (R01196, EC 1.2.7.11). Catalysed by 2-oxoglutarate/2-oxoacid ferredoxin oxidoreductase subunit alpha: BB28_08690; 2-oxoglutarate/2-oxoacid ferredoxin oxidoreductase subunit beta: BB28_08695.
2. Pyruvate <=> Phosphoenolpyruvate. Reaction R00199 or R00206.
3. Phosphoenolpyruvate <=> Oxaloacetate. Orthophosphate + Oxaloacetate <=> H2O + Phosphoenolpyruvate + CO2 (R00345, EC 4.1.1.31). Catalysed by phosphoenolpyruvate carboxylase: BB28_24120.
- Alternative to steps 2-3: Pyruvate <=> Oxaloacetate. ATP + Pyruvate + HCO3- <=> ADP + Orthophosphate + Oxaloacetate (R00344, EC 6.4.1.1). Catalysed by pyruvate carboxylase: BB28_16495.
4. Oxaloacetate <=> (S)-Malate. Reaction R00342.
5. (S)-Malate <=> Fumarate. (S)-Malate <=> Fumarate + H2O (R01082, EC 4.2.1.2). Catalysed by fumarate hydratase, class II: aspA (BB28_06145).
6. Fumarate <=> Succinate. Quinone + Succinate <=> Hydroquinone + Fumarate (R02164, EC 1.3.5.1). Catalysed by succinate dehydrogenase flavoprotein subunit: BB28_18795, sdhA (BB28_22650); succinate dehydrogenase iron-sulfur subunit: BB28_18800; succinate dehydrogenase cytochrome b subunit: BB28_18785; succinate dehydrogenase membrane anchor subunit: BB28_18790.
7. Succinate <=> Succinyl-CoA. ATP + Succinate + CoA <=> ADP + Orthophosphate + Succinyl-CoA (R00405, EC 6.2.1.5). Catalysed by succinyl-CoA synthetase alpha subunit: BB28_05275; succinyl-CoA synthetase beta subunit: BB28_05270.
8. Succinyl-CoA <=> 2-Oxoglutarate. 2 Reduced ferredoxin + Succinyl-CoA + CO2 + 2 H+ <=> 2 Oxidized ferredoxin + 2-Oxoglutarate + CoA (R01197, EC 1.2.7.11, 1.2.7.3). Catalysed by 2-oxoglutarate/2-oxoacid ferredoxin oxidoreductase subunit alpha: BB28_08690; 2-oxoglutarate/2-oxoacid ferredoxin oxidoreductase subunit beta: BB28_08695.
9. 2-Oxoglutarate <=> Isocitrate. Isocitrate + NADP+ <=> 2-Oxoglutarate + CO2 + NADPH + H+ (R00267, EC 1.1.1.42). Catalysed by isocitrate dehydrogenase: BB28_18845.
10. Isocitrate <=> cis-Aconitate. Isocitrate <=> cis-Aconitate + H2O (R01900, EC 4.2.1.3). Catalysed by aconitate hydratase: acnA (BB28_13630).
11. cis-Aconitate <=> Citrate. Citrate <=> cis-Aconitate + H2O (R01325, EC 4.2.1.3). Catalysed by aconitate hydratase: acnA.
12. Citrate <=> (3S)-Citryl-CoA. Reaction R01322.
13. (3S)-Citryl-CoA <=> Oxaloacetate + Acetyl-CoA. Reaction R00354.

Reaction sequence 7 (genes listed for only part of it)
1. trans-Cinnamate <=> cis-3-(3-Carboxyethenyl)-3,5-cyclohexadiene-1,2-diol. trans-Cinnamate + Oxygen + NADH + H+ <=> cis-3-(3-Carboxyethenyl)-3,5-cyclohexadiene-1,2-diol + NAD+ (R06783, EC 1.14.12.19). Catalysed by 3-phenylpropionate/trans-cinnamate dioxygenase ferredoxin reductase component: BB28_20010.
2. cis-3-(3-Carboxyethenyl)-3,5-cyclohexadiene-1,2-diol <=> trans-2,3-Dihydroxycinnamate. Reaction R06785.
3. From the substrate of step 1: trans-Cinnamate => trans-3-Hydroxycinnamate. Reaction R06781.
4. trans-3-Hydroxycinnamate <=> trans-2,3-Dihydroxycinnamate. trans-3-Hydroxycinnamate + Oxygen + NADH + H+ <=> trans-2,3-Dihydroxycinnamate + H2O + NAD+ (R06787, EC 1.14.13.127). Catalysed by 3-(3-hydroxy-phenyl)propionate hydroxylase: BB28_12825.
5. trans-2,3-Dihydroxycinnamate <=> 2-Hydroxy-6-ketononatrienedioate. Reaction R06788.
6. 2-Hydroxy-6-ketononatrienedioate <=> 2-Hydroxy-2,4-pentadienoate. Reaction R06789.
7. 2-Hydroxy-2,4-pentadienoate <=> 4-Hydroxy-2-oxopentanoate. 2-Hydroxy-2,4-pentadienoate + H2O <=> 4-Hydroxy-2-oxopentanoate (R02601, EC 4.2.1.80). Catalysed by 2-keto-4-pentenoate hydratase: BB28_02990.
8. 4-Hydroxy-2-oxopentanoate <=> Acetaldehyde. Acetaldehyde + Pyruvate <=> 4-Hydroxy-2-oxopentanoate (R00750, EC 4.1.3.39). Catalysed by 4-hydroxy 2-oxovalerate aldolase: BB28_03000.
9. Acetaldehyde <=> Acetyl-CoA. Acetaldehyde + CoA + NAD+ <=> Acetyl-CoA + NADH + H+ (R00228, EC 1.2.1.10). Catalysed by acetaldehyde dehydrogenase: BB28_02995.

Reaction sequence 8 (genes listed for only part of it)
1. 5-Amino-6-(1-D-ribitylamino)uracil <=> 5-Amino-5-(4-hydroxybenzyl)-6-(D-ribitylimino)-5,6-dihydrouracil. Reaction R12161.
2. 5-Amino-5-(4-hydroxybenzyl)-6-(D-ribitylimino)-5,6-dihydrouracil <=> 7,8-Didemethyl-8-hydroxy-5-deazariboflavin. Reaction R12162.
3. New starting compound: (2S)-2-Phospholactate <=> (2S)-Lactyl-2-diphospho-5'-guanosine. (2S)-2-Phospholactate + GTP <=> (2S)-Lactyl-2-diphospho-5'-guanosine + Diphosphate (R09397, EC 2.7.7.68). Catalysed by 2-phospho-L-lactate/phosphoenolpyruvate guanylyltransferase: BB28_16595.
4. (2S)-Lactyl-2-diphospho-5'-guanosine + 7,8-Didemethyl-8-hydroxy-5-deazariboflavin <=> Coenzyme F420-0. 7,8-Didemethyl-8-hydroxy-5-deazariboflavin + (2S)-Lactyl-2-diphospho-5'-guanosine <=> Coenzyme F420-0 + GMP (R09398, EC 2.7.8.28). Catalysed by LPPG:FO 2-phospho-L-lactate transferase: BB28_18450.
5. Coenzyme F420-0 <=> Coenzyme F420-1. Coenzyme F420-0 + GTP + L-Glutamate <=> Coenzyme F420-1 + GDP + Orthophosphate (R09399, EC 6.3.2.31). Catalysed by dehydro coenzyme F420 reductase / coenzyme F420-0:L-glutamate ligase / coenzyme F420-1:gamma-L-glutamate ligase: BB28_18455.
6. Coenzyme F420-1 <=> Coenzyme F420. Coenzyme F420-1 + GTP + L-Glutamate <=> Coenzyme F420 + GDP + Orthophosphate (R09400, EC 6.3.2.34). Catalysed by dehydro coenzyme F420 reductase / coenzyme F420-0:L-glutamate ligase / coenzyme F420-1:gamma-L-glutamate ligase: BB28_18455.

Further reactions
- Acetyl-CoA <=> Malonyl-CoA. ATP + Acetyl-CoA + HCO3- <=> ADP + Orthophosphate + Malonyl-CoA (R00742, EC 6.4.1.2). Catalysed by acetyl-CoA carboxylase biotin carboxyl carrier protein: BB28_18125; acetyl-CoA/propionyl-CoA/long-chain acyl-CoA carboxylase, biotin carboxylase, biotin carboxyl carrier protein: BB28_18620; acetyl-CoA/propionyl-CoA carboxylase carboxyl transferase subunit: BB28_09680.
- 3-Hydroxypropionyl-CoA <=> Propenoyl-CoA. 3-Hydroxypropionyl-CoA <=> Propenoyl-CoA + H2O (R03045, EC 4.2.1.17). Catalysed by enoyl-CoA hydratase: BB28_13665; 3-hydroxyacyl-CoA dehydrogenase / enoyl-CoA hydratase / 3-hydroxybutyryl-CoA epimerase: BB28_03965.
- Propanoyl-CoA <=> (S)-Methylmalonyl-CoA. ATP + Propanoyl-CoA + HCO3- <=> ADP + Orthophosphate + (S)-Methylmalonyl-CoA (R01859, EC 6.4.1.3). Catalysed by acetyl-CoA/propionyl-CoA/long-chain acyl-CoA carboxylase, biotin carboxylase, biotin carboxyl carrier protein: BB28_18620; acetyl-CoA/propionyl-CoA carboxylase carboxyl transferase subunit: BB28_09680; propionyl-CoA/long-chain acyl-CoA carboxylase carboxyl transferase subunit: BB28_18545; acyl-CoA carboxylase epsilon subunit: BB28_18550.
- (S)-Methylmalonyl-CoA <=> (R)-Methylmalonyl-CoA. (R)-Methylmalonyl-CoA <=> (S)-Methylmalonyl-CoA (R02765, EC 5.1.99.1). Catalysed by methylmalonyl-CoA/ethylmalonyl-CoA epimerase: BB28_07280.
- (R)-Methylmalonyl-CoA <=> Succinyl-CoA (R00833, EC 5.4.99.2). Catalysed by methylmalonyl-CoA mutase: BB28_13530, BB28_13535.
- Crotonoyl-CoA <=> (S)-3-Hydroxybutanoyl-CoA. (S)-3-Hydroxybutanoyl-CoA <=> Crotonoyl-CoA + H2O (R03026, EC 4.2.1.17). Catalysed by enoyl-CoA hydratase: BB28_13665; 3-hydroxyacyl-CoA dehydrogenase / enoyl-CoA hydratase / 3-hydroxybutyryl-CoA epimerase: BB28_03965.
- (S)-3-Hydroxybutanoyl-CoA <=> Acetoacetyl-CoA. (S)-3-Hydroxybutanoyl-CoA + NAD+ <=> Acetoacetyl-CoA + NADH + H+ (R01975, EC 1.1.1.35). Catalysed by 3-hydroxyacyl-CoA dehydrogenase / enoyl-CoA hydratase / 3-hydroxybutyryl-CoA epimerase: BB28_03965.
- Acetoacetyl-CoA <=> Acetyl-CoA. 2 Acetyl-CoA <=> CoA + Acetoacetyl-CoA (R00238, EC 2.3.1.16, 2.3.1.9). Catalysed by acetyl-CoA C-acetyltransferase: BB28_02865, BB28_02930, BB28_03880, BB28_03960, BB28_05920, BB28_07285, BB28_19595, BB28_21465, BB28_22760; acetyl-CoA acyltransferase: BB28_04540.
- (2S)-Ethylmalonyl-CoA <=> (2R)-Ethylmalonyl-CoA (R09979, EC 5.1.99.1). Catalysed by methylmalonyl-CoA/ethylmalonyl-CoA epimerase: BB28_07280.
- Oxaloacetate + Acetyl-CoA <=> Citrate. Citrate + CoA <=> Acetyl-CoA + H2O + Oxaloacetate (R00351, EC 2.3.3.1, 2.3.3.5). Catalysed by citrate synthase: BB28_04215, BB28_04280, BB28_23565.
- Isocitrate <=> Oxalosuccinate. Isocitrate + NADP+ <=> Oxalosuccinate + NADPH + H+ (R01899, EC 1.1.1.42). Catalysed by isocitrate dehydrogenase: BB28_18845.
- Oxalosuccinate <=> 2-Oxoglutarate. Oxalosuccinate <=> 2-Oxoglutarate + CO2 (R00268, EC 1.1.1.42). Catalysed by isocitrate dehydrogenase: BB28_18845.
- 2-Oxoglutarate <=> L-Glutamate. L-Glutamate + NADP+ + H2O <=> 2-Oxoglutarate + Ammonia + NADPH + H+ (R00248, EC 1.4.1.13, 1.4.1.4). Catalysed by glutamate dehydrogenase (NADP+): BB28_19470; glutamate synthase (NADPH) small chain: gltD (BB28_00465).
- 5-Aminopentanoate <=> 5-Oxopentanoate. 5-Aminopentanoate + 2-Oxoglutarate <=> 5-Oxopentanoate + L-Glutamate (R02274, EC 2.6.1.48). Catalysed by 4-aminobutyrate aminotransferase / (S)-3-amino-2-methylpropionate transaminase / 5-aminovalerate transaminase: BB28_21670.
- Glutaryl-CoA <=> Crotonoyl-CoA. Glutaryl-CoA + Electron-transferring flavoprotein <=> Crotonoyl-CoA + Reduced electron-transferring flavoprotein + CO2 (R02488, EC 1.3.8.6). Catalysed by glutaryl-CoA dehydrogenase: BB28_23525.
- L-2-Aminoadipate 6-semialdehyde <=> L-2-Aminoadipate (R13037). Catalysed by L-aminoadipate-semialdehyde dehydrogenase: BB28_18650.
- Glycine <=> L-Serine. 5,10-Methylenetetrahydrofolate + Glycine + H2O <=> Tetrahydrofolate + L-Serine (R00945, EC 2.1.2.1). Catalysed by glycine hydroxymethyltransferase: BB28_06115.
- D-Glycerate <=> 2-Phospho-D-glycerate. D-Glycerate + ATP <=> 2-Phospho-D-glycerate + ADP (R08572, EC 2.7.1.165). Catalysed by glycerate 2-kinase: BB28_10170.
- 4-Methylbenzyl alcohol <=> p-Tolualdehyde. 4-Methylbenzyl alcohol + NAD+ <=> p-Tolualdehyde + NADH + H+ (R05282, EC 1.1.1.90). Catalysed by aryl-alcohol dehydrogenase: BB28_15580, BB28_22475.
- 2-Methylbenzyl alcohol <=> 2-Methylbenzaldehyde. 2-Methylbenzyl alcohol + NAD+ <=> 2-Methylbenzaldehyde + NADH + H+ (R05348, EC 1.1.1.90). Catalysed by aryl-alcohol dehydrogenase: BB28_15580, BB28_22475.
- 3-Methylbenzyl alcohol <=> 3-Methylbenzaldehyde. 3-Methylbenzyl alcohol + NAD+ <=> 3-Methylbenzaldehyde + NADH + H+ (R05347, EC 1.1.1.90). Catalysed by aryl-alcohol dehydrogenase: BB28_15580, BB28_22475.
- 2-(1,2-Epoxy-1,2-dihydrophenyl)acetyl-CoA <=> 2-Oxepin-2(3H)-ylideneacetyl-CoA (R09837, EC 5.3.3.18). Catalysed by 2-(1,2-epoxy-1,2-dihydrophenyl)acetyl-CoA isomerase: BB28_16555.
- 3-Oxo-5,6-dehydrosuberyl-CoA <=> 5-Carboxy-2-pentenoyl-CoA. 3-Oxo-5,6-dehydrosuberyl-CoA + CoA <=> 5-Carboxy-2-pentenoyl-CoA + Acetyl-CoA (R09839, EC 2.3.1.223). Catalysed by 2-(1,2-epoxy-1,2-dihydrophenyl)acetyl-CoA isomerase: BB28_16555.
- 5-Carboxy-2-pentenoyl-CoA <=> (3S)-3-Hydroxyadipyl-CoA. 5-Carboxy-2-pentenoyl-CoA + H2O <=> (3S)-3-Hydroxyadipyl-CoA (R06942, EC 4.2.1.17). Catalysed by enoyl-CoA hydratase: BB28_13665; 3-hydroxyacyl-CoA dehydrogenase / enoyl-CoA hydratase / 3-hydroxybutyryl-CoA epimerase: BB28_03965.
- (3S)-3-Hydroxyadipyl-CoA <=> 3-Oxoadipyl-CoA. (3S)-3-Hydroxyadipyl-CoA + NAD+ <=> 3-Oxoadipyl-CoA + NADH + H+ (R06941, EC 1.1.1.157, 1.1.1.35). Catalysed by 3-hydroxybutyryl-CoA dehydrogenase: BB28_21085; 3-hydroxyacyl-CoA dehydrogenase / enoyl-CoA hydratase / 3-hydroxybutyryl-CoA epimerase: BB28_03965.
- 3-Oxoadipyl-CoA <=> Succinyl-CoA. Succinyl-CoA + Acetyl-CoA <=> CoA + 3-Oxoadipyl-CoA (R00829, EC 2.3.1.16). Catalysed by acetyl-CoA acyltransferase: BB28_04540.
- Acetate <=> Acetyl-CoA. ATP + Acetate + CoA <=> AMP + Diphosphate + Acetyl-CoA (R00235, EC 6.2.1.1). Catalysed by acetyl-CoA synthetase: BB28_02130.
- 10-Formyltetrahydrofolate <=> 5,10-Methenyltetrahydrofolate. 5,10-Methenyltetrahydrofolate + H2O <=> 10-Formyltetrahydrofolate + H+ (R01655, EC 3.5.4.9). Catalysed by methylenetetrahydrofolate dehydrogenase (NADP+) / methenyltetrahydrofolate cyclohydrolase: BB28_18875.
- 5,10-Methenyltetrahydrofolate <=> 5,10-Methylenetetrahydrofolate. 5,10-Methylenetetrahydrofolate + NADP+ <=> 5,10-Methenyltetrahydrofolate + NADPH (R01220, EC 1.5.1.5). Catalysed by methylenetetrahydrofolate dehydrogenase (NADP+) / methenyltetrahydrofolate cyclohydrolase: BB28_18875.
- 5,10-Methylenetetrahydrofolate <=> 5-Methyltetrahydrofolate. 5-Methyltetrahydrofolate + NAD+ <=> 5,10-Methylenetetrahydrofolate + NADH + H+ (R07168, EC 1.5.1.54). Catalysed by methylenetetrahydrofolate reductase (NADH): BB28_10360.
- Maleic acid <=> Fumarate (R01087, EC 5.2.1.1). Catalysed by maleate isomerase: BB28_22605.
- 3-Oxopropanoate <=> Acetyl-CoA. 3-Oxopropanoate + CoA + NAD+ <=> Acetyl-CoA + CO2 + NADH + H+ (R00705, EC 1.2.1.18, 1.2.1.27). Catalysed by malonate-semialdehyde dehydrogenase (acetylating) / methylmalonate-semialdehyde dehydrogenase: BB28_05905.
- 3-Oxopropanoate <=> Acetyl-CoA. 3-Oxopropanoate + CoA + NADP+ <=> Acetyl-CoA + CO2 + NADPH + H+ (R00706, EC 1.2.1.18). Catalysed by malonate-semialdehyde dehydrogenase (acetylating) / methylmalonate-semialdehyde dehydrogenase: BB28_05905.
- D-Fructose 6-phosphate <=> D-Fructose 1,6-bisphosphate. ATP + D-Fructose 6-phosphate <=> ADP + D-Fructose 1,6-bisphosphate (R00756, EC 2.7.1.11). Catalysed by ATP-dependent phosphofructokinase / diphosphate-dependent phosphofructokinase: BB28_16815.
- 2-Oxo-2,3-dihydrofuran-5-acetate <=> 3-Oxoadipate. 2-Oxo-2,3-dihydrofuran-5-acetate + H2O <=> 3-Oxoadipate (R02991, EC 3.1.1.24). Catalysed by 3-oxoadipate enol-lactonase: BB28_01695.
- Benzyl alcohol <=> Benzaldehyde. Benzyl alcohol + NAD+ <=> Benzaldehyde + NADH + H+ (R01763, EC 1.1.1.90). Catalysed by aryl-alcohol dehydrogenase: BB28_15580, BB28_22475.
- Nitrite <=> Ammonia. Ammonia + 3 NAD+ + 2 H2O <=> Nitrite + 3 NADH + 3 H+ (R00787, EC 1.7.1.15). Catalysed by nitrite reductase (NADH) large subunit: BB28_18030; nitrite reductase (NADH) small subunit: BB28_18025.
- 2-Methylcitrate <=> (Z)-But-2-ene-1,2,3-tricarboxylate. 2-Methylcitrate <=> (Z)-But-2-ene-1,2,3-tricarboxylate + H2O (R04424, EC 4.2.1.79). Catalysed by 2-methylcitrate dehydratase: BB28_23555.
- (Z)-But-2-ene-1,2,3-tricarboxylate <=> (2S,3R)-3-Hydroxybutane-1,2,3-tricarboxylate. (2S,3R)-3-Hydroxybutane-1,2,3-tricarboxylate <=> (Z)-But-2-ene-1,2,3-tricarboxylate + H2O (R04425, EC 4.2.1.99). Catalysed by aconitate hydratase A / 2-methylisocitrate dehydratase: acnA.
- Acetaldehyde <=> Acetate. Acetaldehyde + NAD+ + H2O <=> Acetate + NADH + H+ (R00710, EC 1.2.1.3). Catalysed by aldehyde dehydrogenase (NAD+): BB28_06045, BB28_22945, BB28_23505.
- Acetaldehyde <=> Acetate. Acetaldehyde + NADP+ + H2O <=> Acetate + NADPH + H+ (R00711, EC 1.2.1.-). Catalysed by aldehyde dehydrogenase: BB28_04400, BB28_13925.
- Glycolate <=> Glyoxylate. Glycolate + Oxygen <=> Glyoxylate + Hydrogen peroxide (R00475, EC 1.1.3.15). Catalysed by glycolate dehydrogenase FAD-linked subunit: BB28_06920.
- Glycolate <=> Glyoxylate. Glycolate + Acceptor <=> Glyoxylate + Reduced acceptor (R00476, EC 1.1.99.14). Catalysed by glycolate dehydrogenase FAD-linked subunit: BB28_06920.
- (S)-Malate <=> Glyoxylate. (S)-Malate + CoA <=> Acetyl-CoA + H2O + Glyoxylate (R00472, EC 2.3.3.9). Catalysed by malate synthase: BB28_12060.
- Phosphoenolpyruvate <=> Enolpyruvoyl-2-diphospho-5'-guanosine. Phosphoenolpyruvate + GTP <=> Enolpyruvoyl-2-diphospho-5'-guanosine + Diphosphate (R12646, EC 2.7.7.105). Catalysed by 2-phospho-L-lactate/phosphoenolpyruvate guanylyltransferase: BB28_16595.
- Enolpyruvoyl-2-diphospho-5'-guanosine + 7,8-Didemethyl-8-hydroxy-5-deazariboflavin <=> Dehydro coenzyme F420-0. Enolpyruvoyl-2-diphospho-5'-guanosine + 7,8-Didemethyl-8-hydroxy-5-deazariboflavin <=> GMP + Dehydro coenzyme F420-0 (R12648, EC 2.7.8.28). Catalysed by LPPG:FO 2-phospho-L-lactate transferase: BB28_18450.
- Dehydro coenzyme F420-0 <=> Coenzyme F420-0. Coenzyme F420-0 + FMN <=> Dehydro coenzyme F420-0 + Reduced FMN (R12720, EC 1.3.8.17). Catalysed by dehydro coenzyme F420 reductase / coenzyme F420-0:L-glutamate ligase / coenzyme F420-1:gamma-L-glutamate ligase: BB28_18455.
- Pyruvate <=> Acetyl-CoA. Pyruvate + CoA + NAD+ <=> Acetyl-CoA + CO2 + NADH + H+ (R00209, EC 1.2.1.104). Catalysed by pyruvate dehydrogenase E1 component: BB28_09705; dihydrolipoyl dehydrogenase: BB28_21270; pyruvate dehydrogenase E2 component (dihydrolipoyllysine-residue acetyltransferase): BB28_10115.
- (S)-3-Hydroxybutanoyl-CoA <=> Acetoacetyl-CoA. (S)-3-Hydroxybutanoyl-CoA + NADP+ <=> Acetoacetyl-CoA + NADPH + H+ (R01976, EC 1.1.1.157). Catalysed by 3-hydroxybutyryl-CoA dehydrogenase: BB28_21085.
- L-Glutamate <=> L-Glutamine. 2 L-Glutamate + NADP+ <=> L-Glutamine + 2-Oxoglutarate + NADPH + H+ (R00114, EC 1.4.1.13). Catalysed by glutamate synthase (NADPH) small chain: gltD.
- L-Glutamate <=> 2-Oxoglutarate. L-Glutamate + NAD+ + H2O <=> 2-Oxoglutarate + Ammonia + NADH + H+ (R00243, EC 1.4.1.2). Catalysed by glutamate dehydrogenase: BB28_08530.
- 2-Oxoglutarate <=> Succinyl-CoA. 2-Oxoglutarate + CoA + NAD+ <=> Succinyl-CoA + CO2 + NADH + H+ (R08549, EC 1.2.1.105). Catalysed by dihydrolipoyl dehydrogenase: BB28_21270; multifunctional 2-oxoglutarate metabolism enzyme: kgd (BB28_06860).
- L-Glutamate <=> 4-Aminobutanoate. L-Glutamate <=> 4-Aminobutanoate + CO2 (R00261, EC 4.1.1.15). Catalysed by glutamate decarboxylase: BB28_19175.
- 4-Aminobutanoate <=> Succinate semialdehyde. 4-Aminobutanoate + 2-Oxoglutarate <=> Succinate semialdehyde + L-Glutamate (R01648, EC 2.6.1.19). Catalysed by 4-aminobutyrate aminotransferase: BB28_08265; 4-aminobutyrate aminotransferase / (S)-3-amino-2-methylpropionate transaminase / 5-aminovalerate transaminase: BB28_21670.
- L-Glutamyl-tRNA(Glu) <=> (S)-4-Amino-5-oxopentanoate. L-Glutamyl-tRNA(Glu) + NADPH + H+ <=> (S)-4-Amino-5-oxopentanoate + tRNA(Glu) + NADP+ (R04109, EC 1.2.1.70). Catalysed by glutamyl-tRNA reductase: BB28_20560.
- (S)-4-Amino-5-oxopentanoate <=> 5-Aminolevulinate. 5-Aminolevulinate <=> (S)-4-Amino-5-oxopentanoate (R02272, EC 5.4.3.8). Catalysed by glutamate-1-semialdehyde 2,1-aminomutase: BB28_13140.
- 5-Aminolevulinate <=> Porphobilinogen. 2 5-Aminolevulinate <=> Porphobilinogen + 2 H2O (R00036, EC 4.2.1.24). Catalysed by porphobilinogen synthase: BB28_20545.
- Porphobilinogen <=> Hydroxymethylbilane. 4 Porphobilinogen + H2O <=> Hydroxymethylbilane + 4 Ammonia (R00084, EC 2.5.1.61). Catalysed by hydroxymethylbilane synthase: BB28_20555.
- Hydroxymethylbilane <=> Uroporphyrinogen III. Hydroxymethylbilane <=> Uroporphyrinogen III + H2O (R03165, EC 4.2.1.75). Catalysed by uroporphyrinogen-III synthase: BB28_18020; uroporphyrinogen III methyltransferase / synthase: BB28_20550.
- Uroporphyrinogen III <=> Precorrin 2. 2 S-Adenosyl-L-methionine + Uroporphyrinogen III <=> 2 S-Adenosyl-L-homocysteine + Precorrin 2 (R03194, EC 2.1.1.107). Catalysed by uroporphyrin-III C-methyltransferase / precorrin-2 dehydrogenase / sirohydrochlorin ferrochelatase: BB28_15905; uroporphyrinogen III methyltransferase / synthase: BB28_20550.
- Precorrin 2 <=> Sirohydrochlorin. Precorrin 2 + NAD+ <=> Sirohydrochlorin + NADH + H+ (R03947, EC 1.3.1.76). Catalysed by uroporphyrin-III C-methyltransferase / precorrin-2 dehydrogenase / sirohydrochlorin ferrochelatase: BB28_15905.
- Isocitrate <=> Glyoxylate. Isocitrate <=> Succinate + Glyoxylate (R00479, EC 4.1.3.1). Catalysed by isocitrate/methylisocitrate lyase: BB28_21090.
- 3-Phospho-D-glycerate <=> 3-Phosphonooxypyruvate. 3-Phospho-D-glycerate + NAD+ <=> 3-Phosphonooxypyruvate + NADH + H+ (R01513, EC 1.1.1.95). Catalysed by D-3-phosphoglycerate dehydrogenase / 2-oxoglutarate reductase: BB28_16680.
- D-Fructose 6-phosphate <=> D-Erythrose 4-phosphate. D-Fructose 6-phosphate + Orthophosphate <=> Acetyl phosphate + D-Erythrose 4-phosphate + H2O (R00761, EC 4.1.2.22). Catalysed by xylulose-5-phosphate/fructose-6-phosphate phosphoketolase: BB28_12595.
- D-Fructose 6-phosphate <=> D-Fructose 1,6-bisphosphate. Diphosphate + D-Fructose 6-phosphate <=> Orthophosphate + D-Fructose 1,6-bisphosphate (R00764, EC 2.7.1.90). Catalysed by ATP-dependent phosphofructokinase / diphosphate-dependent phosphofructokinase: BB28_16815.
- D-Ribose 5-phosphate <=> 5-Phospho-alpha-D-ribose 1-diphosphate. ATP + D-Ribose 5-phosphate <=> AMP + 5-Phospho-alpha-D-ribose 1-diphosphate (R01049, EC 2.7.6.1). Catalysed by ribose-phosphate pyrophosphokinase: BB28_05645.
- Hydrogen sulfide + O-Acetyl-L-serine <=> Acetate + L-Cysteine. O-Acetyl-L-serine + Hydrogen sulfide <=> L-Cysteine + Acetate (R00897, EC 2.5.1.47). Catalysed by cysteine synthase: BB28_02035.
- L-Serine <=> 5,10-Methylenetetrahydromethanopterin. L-Serine + 5,6,7,8-Tetrahydromethanopterin <=> 5,10-Methylenetetrahydromethanopterin + Glycine + H2O (R09099, EC 2.1.2.1). Catalysed by glycine hydroxymethyltransferase: BB28_06115.

This pathway is Microbial metabolism in diverse environments - Mycobacteroides chelonae.
KEGG pathway mche01120
Class: Pathway map
